Purine metabolism - Rickettsia typhi Wilmington
KEGG pathway rty00230
Organism: Rickettsia typhi Wilmington (Prokaryotes > Bacteria > Alphaproteobacteria > Rickettsia)
The steps and any description are KEGG's general ones. This genome's genes are matched to them by orthology.
Class: Metabolism > Nucleotide metabolism

[Deoxyribonucleotide biosynthesis, ADP/GDP/CDP/UDP => dATP/dGTP/dCTP/dUTP (module M00053, complete in this genome)]
1) ADP => dADP. dADP + Thioredoxin disulfide + H2O <=> Thioredoxin + ADP (R02017, EC 1.17.4.1). Catalysed by ribonucleoside-diphosphate reductase alpha chain: nrdA (RT0498); ribonucleoside-diphosphate reductase beta chain: nrdB (RT0497).
2) dADP <=> dATP. ATP + dADP <=> ADP + dATP (R01137, EC 2.7.4.6). Catalysed by nucleoside-diphosphate kinase: ndk (RT0077).
3) New starting compound: GDP => dGDP. dGDP + Thioredoxin disulfide + H2O <=> GDP + Thioredoxin (R02019, EC 1.17.4.1). Catalysed by ribonucleoside-diphosphate reductase alpha chain: nrdA; ribonucleoside-diphosphate reductase beta chain: nrdB.
4) dGDP <=> dGTP. ATP + dGDP <=> ADP + dGTP (R01857, EC 2.7.4.6). Catalysed by nucleoside-diphosphate kinase: ndk.
5) New starting compound: CDP => dCDP. dCDP + Thioredoxin disulfide + H2O <=> Thioredoxin + CDP (R02024, EC 1.17.4.1). Catalysed by ribonucleoside-diphosphate reductase alpha chain: nrdA; ribonucleoside-diphosphate reductase beta chain: nrdB.
6) dCDP => dCTP. ATP + dCDP <=> ADP + dCTP (R02326, EC 2.7.4.6). Catalysed by nucleoside-diphosphate kinase: ndk.
7) New starting compound: UDP => dUDP. dUDP + Thioredoxin disulfide + H2O <=> Thioredoxin + UDP (R02018, EC 1.17.4.1). Catalysed by ribonucleoside-diphosphate reductase alpha chain: nrdA; ribonucleoside-diphosphate reductase beta chain: nrdB.
8) dUDP => dUTP. ATP + dUDP <=> ADP + dUTP (R02331, EC 2.7.4.6). Catalysed by nucleoside-diphosphate kinase: ndk.

[Adenine ribonucleotide biosynthesis, IMP => ADP,ATP (module M00049, partly present)]
1) IMP => N6-(1,2-Dicarboxyethyl)-AMP. Reaction R01135. No gene is listed for this step.
2) N6-(1,2-Dicarboxyethyl)-AMP => AMP. Reaction R01083. No gene is listed for this step.
3) AMP <=> ADP. ATP + AMP <=> 2 ADP (R00127, EC 2.7.4.3). Catalysed by adenylate kinase: adk (RT0630).
4) ADP <=> ATP. ATP + NDP <=> ADP + Nucleoside triphosphate (R00331, EC 2.7.4.6). Catalysed by nucleoside-diphosphate kinase: ndk.

[Guanine ribonucleotide biosynthesis, IMP => GDP,GTP (module M00050, partly present)]
1) IMP => Xanthosine 5'-phosphate. Reaction R01130. No gene is listed for this step.
2) Xanthosine 5'-phosphate => GMP. Reaction R01230 or R01231. No gene is listed for this step.
3) GMP <=> GDP. ATP + GMP <=> ADP + GDP (R00332, EC 2.7.4.8). Catalysed by guanylate kinase: gmk (RT0752).
4) GDP <=> GTP. ATP + GDP <=> ADP + GTP (R00330, EC 2.7.4.6). Catalysed by nucleoside-diphosphate kinase: ndk.

[Further reactions]
* 1-(5-Phospho-D-ribosyl)-5-amino-4-imidazolecarboxylate <=> 1-(5'-Phosphoribosyl)-5-amino-4-(N-succinocarboxamide)-imidazole. ATP + 1-(5-Phospho-D-ribosyl)-5-amino-4-imidazolecarboxylate + L-Aspartate <=> ADP + Orthophosphate + 1-(5'-Phosphoribosyl)-5-amino-4-(N-succinocarboxamide)-imidazole (R04591, EC 6.3.2.6). Catalysed by phosphoribosylaminoimidazole-succinocarboxamide synthase: purC (RT0211).
* Adenosine => Inosine. Adenosine + H2O <=> Inosine + Ammonia (R01560, EC 3.5.4.4). Catalysed by purine-nucleoside/S-methyl-5'-thioadenosine phosphorylase / adenosine deaminase: RT0481.
* Inosine <=> Hypoxanthine. Inosine + Orthophosphate <=> Hypoxanthine + alpha-D-Ribose 1-phosphate (R01863, EC 2.4.2.1). Catalysed by purine-nucleoside/S-methyl-5'-thioadenosine phosphorylase / adenosine deaminase: RT0481.
* Guanosine <=> Guanine. Guanosine + Orthophosphate <=> Guanine + alpha-D-Ribose 1-phosphate (R02147, EC 2.4.2.1). Catalysed by purine-nucleoside/S-methyl-5'-thioadenosine phosphorylase / adenosine deaminase: RT0481.
* dAMP <=> dADP. ATP + dAMP <=> ADP + dADP (R01547, EC 2.7.4.3). Catalysed by adenylate kinase: adk.
* Adenosine <=> Adenine. Adenosine + Orthophosphate <=> Adenine + alpha-D-Ribose 1-phosphate (R01561, EC 2.4.2.1). Catalysed by purine-nucleoside/S-methyl-5'-thioadenosine phosphorylase / adenosine deaminase: RT0481.
* dGMP <=> dGDP. ATP + dGMP <=> ADP + dGDP (R02090, EC 2.7.4.8). Catalysed by guanylate kinase: gmk.
* dZMP => dZDP. dZMP + ATP <=> dZDP + ADP (R12852, EC 2.7.4.8). Catalysed by guanylate kinase: gmk.
* dZDP => dZTP. dZDP + ATP <=> dZTP + ADP (R12853, EC 2.7.4.6). Catalysed by nucleoside-diphosphate kinase: ndk.
* dGTP => Deoxyguanosine. dGTP + H2O <=> Deoxyguanosine + Triphosphate (R01856, EC 3.1.5.1). Catalysed by dGTPase: dgtP (RT0068).
* Guanosine 3'-diphosphate 5'-triphosphate <=> Guanosine 3',5'-bis(diphosphate). Guanosine 3'-diphosphate 5'-triphosphate + H2O <=> Guanosine 3',5'-bis(diphosphate) + Orthophosphate (R03409, EC 3.6.1.11, 3.6.1.40). Catalysed by exopolyphosphatase / guanosine-5'-triphosphate,3'-diphosphate pyrophosphatase: gppA (RT0285).
* IDP <=> ITP. ATP + IDP <=> ADP + ITP (R00722, EC 2.7.4.6). Catalysed by nucleoside-diphosphate kinase: ndk.
* dIDP <=> dITP. ATP + dIDP <=> ADP + dITP (R03530, EC 2.7.4.6). Catalysed by nucleoside-diphosphate kinase: ndk.

[Modules complete in this genome]
* Deoxyribonucleotide biosynthesis, ADP/GDP/CDP/UDP => dATP/dGTP/dCTP/dUTP (M00053)
